Path2Models BMID000000142425: Sesquiterpenoid and triterpenoid biosynthesis
Organism: Calothrix sp. PCC 6303
4 reactions and 2 genes.
The model assigns no subsystems; reactions are grouped by the KEGG pathway of their KEGG reaction, so a group may be only a fragment of its pathway. Arrows are two-way because the pipeline did not curate directions.

- 2 Farnesyl diphosphate <=> diphosphate(3-) + presqualene diphosphate in the intracellular. farnesyl-diphosphate:farnesyl-diphosphate farnesyltransferase (EC 2.5.1.-, 2.5.1.103, 2.5.1.21, 2.5.1.96), encoded by Cal6303_3755. KEGG R00702.
- H(+) + presqualene diphosphate + NADPH <=> diphosphate(3-) + squalene + NADP(+) in the intracellular. presqualene-diphosphate diphosphate-lyase (reducing, squalene-forming) (EC 1.3.1.-, 1.3.1.96, 2.5.1.21), encoded by Cal6303_3755. KEGG R02872.
- squalene <=> hop-22(29)-ene in the intracellular. squalene mutase (cyclizing) (EC 5.4.99.17), encoded by Cal6303_3753. KEGG R07322.
- H2O + squalene <=> hopan-22-ol in the intracellular. squalene mutase (cyclizing) (EC 4.2.1.129, 5.4.99.17), encoded by Cal6303_3753. KEGG R07323.